# Carbon metabolism - Mycoplasmoides pneumoniae M129
KEGG pathway mpn01200
Organism: Mycoplasmoides pneumoniae M129 (Prokaryotes > Bacteria > Mycoplasmatota > Mycoplasmoides)
Derived from the reference map by orthology, which does not show that the pathway is active here.
Class: Pathway map

Glycolysis, core module involving three-carbon compounds (module M00002, complete in this genome)
1. Glycerone phosphate <=> D-Glyceraldehyde 3-phosphate. D-Glyceraldehyde 3-phosphate <=> Glycerone phosphate (R01015, EC 5.3.1.1). Catalysed by triosephosphate isomerase (TIM): tim (MPN_629).
2. D-Glyceraldehyde 3-phosphate <=> 3-Phospho-D-glyceroyl phosphate. D-Glyceraldehyde 3-phosphate + Orthophosphate + NAD+ <=> 3-Phospho-D-glyceroyl phosphate + NADH + H+ (R01061, EC 1.2.1.12). Catalysed by glyceraldehyde 3-phosphate dehydrogenase (phosphorylating): gap (MPN_430).
3. 3-Phospho-D-glyceroyl phosphate <=> 3-Phospho-D-glycerate. ATP + 3-Phospho-D-glycerate <=> ADP + 3-Phospho-D-glyceroyl phosphate (R01512, EC 2.7.2.3). Catalysed by phosphoglycerate kinase: pgk (MPN_429).
4. 3-Phospho-D-glycerate <=> 2-Phospho-D-glycerate. 2-Phospho-D-glycerate <=> 3-Phospho-D-glycerate (R01518, EC 5.4.2.12). Catalysed by 2,3-bisphosphoglycerate-independent phosphoglycerate mutase: pgm (MPN_628).
5. 2-Phospho-D-glycerate <=> Phosphoenolpyruvate. 2-Phospho-D-glycerate <=> Phosphoenolpyruvate + H2O (R00658, EC 4.2.1.11). Catalysed by enolase 1/2/3: eno (MPN_606).
6. Phosphoenolpyruvate => Pyruvate. ATP + Pyruvate <=> ADP + Phosphoenolpyruvate (R00200, EC 2.7.1.40). Catalysed by pyruvate kinase: pyk (MPN_303).

Phosphate acetyltransferase-acetate kinase pathway, acetyl-CoA => acetate (module M00579, complete in this genome)
1. Acetyl-CoA <=> Acetyl phosphate. Acetyl-CoA + Orthophosphate <=> CoA + Acetyl phosphate (R00230, EC 2.3.1.8). Catalysed by phosphate acetyltransferase: pta (MPN_428).
2. Acetyl phosphate <=> Acetate. ATP + Acetate <=> ADP + Acetyl phosphate (R00315, EC 2.7.2.1). Catalysed by acetate kinase: ackA (MPN_533).

Glycolysis (Embden-Meyerhof pathway), glucose => pyruvate (module M00001, partly present)
1. alpha-D-Glucose => alpha-D-Glucose 6-phosphate. Reaction R01786 or R02189 or R09085. No gene is listed for this step.
2. alpha-D-Glucose 6-phosphate <=> D-Fructose 6-phosphate (R13199, EC 5.3.1.9). Catalysed by glucose-6-phosphate isomerase: pgiB (MPN_250).
3. D-Fructose 6-phosphate => D-Fructose 1,6-bisphosphate. ATP + D-Fructose 6-phosphate <=> ADP + D-Fructose 1,6-bisphosphate (R00756, EC 2.7.1.11). Catalysed by 6-phosphofructokinase 1: pfk (MPN_302).
4. D-Fructose 1,6-bisphosphate <=> Glycerone phosphate + D-Glyceraldehyde 3-phosphate (R01068, EC 4.1.2.13). Catalysed by fructose-bisphosphate aldolase, class II: tsr (MPN_025).
5. Glycerone phosphate <=> D-Glyceraldehyde 3-phosphate. Reaction R01015 (tim), as in step 1 of module M00002.
6. D-Glyceraldehyde 3-phosphate <=> 3-Phospho-D-glyceroyl phosphate. Reaction R01061 (gap), as in step 2 of module M00002.
7. 3-Phospho-D-glyceroyl phosphate <=> 3-Phospho-D-glycerate. Reaction R01512 (pgk), as in step 3 of module M00002.
8. 3-Phospho-D-glycerate <=> 2-Phospho-D-glycerate. Reaction R01518 (pgm), as in step 4 of module M00002.
9. 2-Phospho-D-glycerate <=> Phosphoenolpyruvate. Reaction R00658 (eno), as in step 5 of module M00002.
10. Phosphoenolpyruvate => Pyruvate. Reaction R00200 (pyk), as in step 6 of module M00002.

Reductive pentose phosphate cycle (Calvin cycle) (module M00165, partly present)
1. CO2 + D-Ribulose 1,5-bisphosphate => 3-Phospho-D-glycerate. Reaction R00024. No gene is listed for this step.
2. 3-Phospho-D-glycerate <=> 3-Phospho-D-glyceroyl phosphate. Reaction R01512 (pgk), as in step 3 of module M00002.
3. 3-Phospho-D-glyceroyl phosphate <=> D-Glyceraldehyde 3-phosphate. Reaction R01061 (gap), as in step 2 of module M00002.
4. D-Glyceraldehyde 3-phosphate <=> Glycerone phosphate. Reaction R01015 (tim), as in step 1 of module M00002.
5. D-Glyceraldehyde 3-phosphate + Glycerone phosphate <=> D-Fructose 1,6-bisphosphate. Reaction R01068 (tsr), as in step 4 of module M00001.
6. D-Fructose 1,6-bisphosphate => D-Fructose 6-phosphate. Reaction R00762. No gene is listed for this step.
7. D-Fructose 6-phosphate + D-Glyceraldehyde 3-phosphate <=> D-Erythrose 4-phosphate + D-Xylulose 5-phosphate (R01067, EC 2.2.1.1). Catalysed by transketolase: tklB (MPN_082).
8. D-Erythrose 4-phosphate + Glycerone phosphate => Sedoheptulose 1,7-bisphosphate. Sedoheptulose 1,7-bisphosphate <=> Glycerone phosphate + D-Erythrose 4-phosphate (R01829, EC 4.1.2.13). Catalysed by fructose-bisphosphate aldolase, class II: tsr.
9. From the product of step 7: D-Erythrose 4-phosphate + D-Fructose 6-phosphate <=> Sedoheptulose 7-phosphate + D-Glyceraldehyde 3-phosphate. Reaction R08575. No gene is listed for this step.
10. From the product of step 8: Sedoheptulose 1,7-bisphosphate => Sedoheptulose 7-phosphate. Reaction R01845. No gene is listed for this step.
11. Sedoheptulose 7-phosphate + D-Glyceraldehyde 3-phosphate <=> D-Ribose 5-phosphate + D-Xylulose 5-phosphate (R01641, EC 2.2.1.1). Catalysed by transketolase: tklB.
12. D-Ribose 5-phosphate <=> D-Ribulose 5-phosphate (R01056, EC 5.3.1.6). Catalysed by ribose 5-phosphate isomerase B: lacA (MPN_595).
13. From the product of step 11: D-Xylulose 5-phosphate <=> D-Ribulose 5-phosphate. D-Ribulose 5-phosphate <=> D-Xylulose 5-phosphate (R01529, EC 5.1.3.1). Catalysed by ribulose-phosphate 3-epimerase: cfxE (MPN_251).
14. D-Ribulose 5-phosphate => D-Ribulose 1,5-bisphosphate. Reaction R01523. No gene is listed for this step.

Further reactions
* Glycine => L-Serine. 5,10-Methylenetetrahydrofolate + Glycine + H2O <=> Tetrahydrofolate + L-Serine (R00945, EC 2.1.2.1). Catalysed by glycine hydroxymethyltransferase: glyA (MPN_576).
* Glycine => Ammonia. Glycine + Tetrahydrofolate + NAD+ <=> 5,10-Methylenetetrahydrofolate + Ammonia + CO2 + NADH + H+ (R01221, EC 1.4.1.27). Catalysed by dihydrolipoyl dehydrogenase: pdhD (MPN_390).
* 10-Formyltetrahydrofolate => 5,10-Methenyltetrahydrofolate. 5,10-Methenyltetrahydrofolate + H2O <=> 10-Formyltetrahydrofolate + H+ (R01655, EC 3.5.4.9). Catalysed by methylenetetrahydrofolate dehydrogenase (NADP+) / methenyltetrahydrofolate cyclohydrolase: mtd1 (MPN_017).
* 5,10-Methenyltetrahydrofolate => 5,10-Methylenetetrahydrofolate. 5,10-Methylenetetrahydrofolate + NADP+ <=> 5,10-Methenyltetrahydrofolate + NADPH (R01220, EC 1.5.1.5). Catalysed by methylenetetrahydrofolate dehydrogenase (NADP+) / methenyltetrahydrofolate cyclohydrolase: mtd1.
* Dihydrolipoylprotein => Lipoylprotein. Dihydrolipoylprotein + NAD+ <=> Lipoylprotein + NADH + H+ (R03815, EC 1.8.1.4). Catalysed by dihydrolipoyl dehydrogenase: pdhD.
* D-Ribose 5-phosphate <=> 5-Phospho-alpha-D-ribose 1-diphosphate. ATP + D-Ribose 5-phosphate <=> AMP + 5-Phospho-alpha-D-ribose 1-diphosphate (R01049, EC 2.7.6.1). Catalysed by ribose-phosphate pyrophosphokinase: prs (MPN_073).
* Pyruvate => Acetyl-CoA. Pyruvate + CoA + NAD+ <=> Acetyl-CoA + CO2 + NADH + H+ (R00209, EC 1.2.1.104). Catalysed by pyruvate dehydrogenase E1 component subunit alpha: pdhA (MPN_393); pyruvate dehydrogenase E1 component subunit beta: pdhB (MPN_392); dihydrolipoyl dehydrogenase: pdhD; pyruvate dehydrogenase E2 component (dihydrolipoyllysine-residue acetyltransferase): pdhC (MPN_391).
* 2-Oxoglutarate => Succinyl-CoA. 2-Oxoglutarate + CoA + NAD+ <=> Succinyl-CoA + CO2 + NADH + H+ (R08549, EC 1.2.1.105). Catalysed by dihydrolipoyl dehydrogenase: pdhD.
* alpha-D-Glucose 6-phosphate <=> beta-D-Fructose 6-phosphate (R02740, EC 5.3.1.9). Catalysed by glucose-6-phosphate isomerase: pgiB.
* Ammonia => Carbamoyl phosphate. ATP + Ammonia + HCO3- <=> ADP + Carbamoyl phosphate + H2O (R00150, EC 2.7.2.2). Catalysed by carbamate kinase: arcC (MPN_307).

Modules complete in this genome
* Glycolysis, core module involving three-carbon compounds (M00002)
* PRPP biosynthesis, ribose-5P => PRPP (M00005)
* Phosphate acetyltransferase-acetate kinase pathway, acetyl-CoA => acetate (M00579)
* Pyruvate oxidation, pyruvate => acetyl-CoA (M00307)
